One subsystem of KBase model GCF_000763535.1, a genome-scale metabolic model of Vibrio coralliilyticus: 3 reactions and 4 genes.
The model file names no subsystems; reactions are grouped by the subsystem or pathway that their identifiers have in BiGG, VMH, KEGG or MetaCyc, so a group may be only a fragment of its pathway.

1. 6-Carboxyhexanoyl-CoA:L-alanine C-carboxyhexanoyltransferase (decarboxylating), EC 2.3.1.47
   L-Alanine + H+ + Pimeloyl-CoA → CoA + CO2 + 8-Amino-7-oxononanoate  (cytosol)
   Genes: JV59_RS04585
   KEGG R03210

2. S-Adenosyl-L-methionine:8-amino-7-oxononanoate aminotransferase, EC 2.6.1.62
   S-Adenosyl-L-methionine + 8-Amino-7-oxononanoate ⇌ 7-8-Diaminononanoate + S-Adenosyl-4-methylthio-2-oxobutanoate  (cytosol)
   Genes: JV59_RS04575 and JV59_RS24415
   KEGG R03231

3. 7,8-Diaminononanoate:carbon-dioxide cyclo-ligase, EC 6.3.3.3
   ATP + CO2 + 7-8-Diaminononanoate → ADP + Phosphate + 3 H+ + Dethiobiotin  (cytosol)
   Genes: JV59_RS04595
   KEGG R03182

Genes: JV59_RS04575, JV59_RS24415, JV59_RS04595, JV59_RS04585

Subsystem: Biotin metabolism